One subsystem of AGORA2 Helicobacter pylori OK310, a genome-scale metabolic model of Helicobacter pylori OK310, version 2.01: 10 reactions and 1 gene.
Reactions are grouped by the subsystem they have in other AGORA2 strains.

1. Cobinamide adenyltransferase, EC 2.5.1.17
   ATP + Cobinamide + proton ⇌ Adenosyl cobinamide + triphosphate(5-)  (cytoplasm)

2. Adenosyl cobinamide kinase, EC 2.7.1.156
   Adenosyl cobinamide + ATP → Adenosyl cobinamide phosphate + ADP + proton  (cytoplasm)

3. Adenosyl cobinamide phosphate guanyltransferase, EC 2.7.1.156
   Adenosyl cobinamide phosphate + GTP + proton → Adenosine-GDP-cobinamide + Diphosphate  (cytoplasm)

4. Adenosylcobalamin 5-phosphate synthase, EC 3.1.3.73
   Adenosine-GDP-cobinamide + N1-(alpha-D-ribosyl)-5,6-dimethylbenzimidazole → Adenosylcobalamin + GMP + proton  (cytoplasm)

5. Oxygen Independent coproporphyrinogen-III oxidase, EC 1.3.99.22
   2 S-Adenosyl-L-methionine + Coproporphyrinogen III → 2 Carbon dioxide + 2 5-Deoxyadenosine + 2 L-methionine + Protoporphyrinogen IX  (cytoplasm)
   Genes: HPOK310_RS03340

6. protoporphyrinogen oxidase (anaerobic), EC 1.3.3.4
   3 Fumarate + Protoporphyrinogen IX → Protoporphyrin + 3 Succinate  (cytoplasm)

7. alpha-ribazole 5-phosphate phosphatase, EC 3.1.3.-
   N1-(5-Phospho-alpha-D-ribosyl)-5,6-dimethylbenzimidazole + Water → hydrogenphosphate + N1-(alpha-D-ribosyl)-5,6-dimethylbenzimidazole  (cytoplasm)

8. uroporphyrinogen methyltransferase, EC 2.1.1.107
   2 S-Adenosyl-L-methionine + Uroporphyrinogen III → 2 S-Adenosyl-L-homocysteine + dihydrosirohydrochlorin + proton  (cytoplasm)

9. sirohydrochlorin dehydrogenase (NAD), EC 1.3.1.76, 2.1.1.107
   dihydrosirohydrochlorin + Nicotinamide adenine dinucleotide → proton + Nicotinamide adenine dinucleotide - reduced + sirohydrochlorin  (cytoplasm)

10. sirohydrochlorin ferrochelatase, EC 2.1.1.107, 1.3.1.76, 4.99.1.4
   Fe2+ + sirohydrochlorin → 3 proton + Siroheme  (cytoplasm)

Subsystem: Vitamin B12 metabolism